A KEGG organism pathway
Organism: Dietzia cinnamea (Prokaryotes > Bacteria > Actinomycetota > Dietzia)
Derived from the reference map by orthology, which does not show that the pathway is active here.
Only part of this genome's gene assignments is listed here.

Reaction sequence 1:
1) Nitrate => Nitrite. Nitrite + Acceptor + H2O <=> Nitrate + Reduced acceptor (R00798, EC 1.7.99.-). Catalysed by nitrate reductase / nitrite oxidoreductase, beta subunit: narH (VYL96_01175); nitrate reductase gamma subunit: narI (VYL96_01165). Alternatively: Nitrate + Hydroquinone <=> Nitrite + Quinone + H2O (R09497, EC 1.7.5.1). Catalysed by nitrate reductase / nitrite oxidoreductase, beta subunit: narH; nitrate reductase gamma subunit: narI.
2) Nitrite => Ammonia. Ammonia + 3 NAD+ + 2 H2O <=> Nitrite + 3 NADH + 3 H+ (R00787, EC 1.7.1.15). Catalysed by nitrite reductase (NADH) large subunit: nirB (VYL96_04090); nitrite reductase (NADH) small subunit: nirD (VYL96_04085).

Name of this pathway: Nitrogen cycle - Dietzia cinnamea
KEGG pathway dcd01310
Class: Pathway map

Modules complete in this genome:
  Dissimilatory nitrate reduction, nitrate => ammonia (M00530)
